Transport, Outer Membrane in Bacillus timonensis MM10403188
Subsystem of EMBL GEMs Bacillus timonensis MM10403188, a genome-scale metabolic model of Bacillus timonensis MM10403188. It holds 16 reactions and 1 gene.
The model file names no subsystems; reactions are grouped by the subsystem or pathway that their identifiers have in BiGG, VMH, KEGG or MetaCyc, so a group may be only a fragment of its pathway.

1. Ketogluconate transport via diffusion  extracellular to periplasm (2DHGLCNtex)
   2-Dehydro-D-gluconate [extracellular space] <=> 2-Dehydro-D-gluconate [periplasm]

2. 3-methylbutanoic acid transport via diffusion (extracellular to periplasm) (3MBtex)
   3-Methylbutanoic acid [extracellular space] <=> 3-Methylbutanoic acid [periplasm]
   Genes: WP_010283250.1

3. 4-hydroxybenzaldehyde transport via diffusion (extracellular to periplasm) (4HBALDtex)
   4-Hydroxybenzaldehyde [extracellular space] <=> 4-Hydroxybenzaldehyde [periplasm]
   Genes: WP_010283250.1

4. 4-Hydroxybenzoate transport (extracellular) (4HBZtex)
   4-Hydroxybenzoate [extracellular space] <=> 4-Hydroxybenzoate [periplasm]
   Genes: WP_010283250.1

5. Benzaldehyde transport via diffusion (Extra-organism to periplasm) (BZALtex)
   Benzaldehyde [periplasm] <=> Benzaldehyde [extracellular space]
   Genes: WP_010283250.1

6. Fatty acid (dodecanoate) transport via facilitated irreversible diffusion (extracellular to periplasm) (DDCAtexi)
   Dodecanoate (n-C12:0) [extracellular space] => Dodecanoate (n-C12:0) [periplasm]

7. Fe-enterobactin transport via ton system (extracellular) (FEENTERtonex)
   Fe-enterobactin [extracellular space] + H+ [periplasm] => H+ [cytosol] + Fe-enterobactin [periplasm]

8. Guanine transport via diffusion (extracellular to periplasm) (GUAtex)
   Guanine [extracellular space] <=> Guanine [periplasm]
   Genes: WP_010283250.1

9. 4-hydroxyphenylacetate transport via diffusion (extracellular to periplasm) (HPAtex)
   4-Hydroxyphenylacetate [extracellular space] <=> 4-Hydroxyphenylacetate [periplasm]

10. Octadecanoate transport via facilitated irreversible diffusion (extracellular to periplasm) (OCDCAtexi)
   Octadecanoate (n-C18:0) [extracellular space] => Octadecanoate (n-C18:0) [periplasm]

11. Octadecenoate (n-C18:1) transport via facilitated irreversible diffusion (extracellular to periplasm) (OCDCEAtexi)
   Octadecenoate (n-C18:1) [extracellular space] => Octadecenoate (n-C18:1) [periplasm]

12. Oxalate:Formate antiporter (extracellular to periplasm) (OXFOtex)
   Oxalate [extracellular space] <=> Oxalate [periplasm]
   Genes: WP_010283250.1

13. Protoheme transport irreversible out via diffusion (periplasm to extracellular) (PHEMEtiex)
   Protoheme [periplasm] => Protoheme [extracellular space]

14. Toluene  outer membrane porin transport (TOLtex)
   Toluene [extracellular space] <=> Toluene [periplasm]
   Genes: WP_010283250.1

15. Tetradecanoate transport via facilitated irreversible diffusion (extracellular to periplasm) (TTDCAtexi)
   Tetradecanoate (n-C14:0) [extracellular space] => Tetradecanoate (n-C14:0) [periplasm]

16. Tetradecenoate transport via facilitated irreversible diffusion (extracellular to periplasm) (TTDCEAtexi)
   Tetradecenoate (n-C14:1) [extracellular space] => Tetradecenoate (n-C14:1) [periplasm]